One subsystem of Path2Models BMID000000140418, a genome-scale metabolic model of Acetohalobium arabaticum (strain ATCC 49924 / DSM 5501 / Z-7288): 10 reactions and 19 genes.
The model assigns no subsystems; reactions are grouped by the KEGG pathway of their KEGG reaction, so a group may be only a fragment of its pathway. Arrows are two-way because the pipeline did not curate directions.

1. glycerone-phosphate phosphate-lyase (methylglyoxal-forming), EC 4.2.3.3
   methylglyoxal + phosphate <-> glycerone phosphate  (intracellular)
   Genes: Acear_0346 or MetaCyc_GHPK_375_MONOMER

2. Acetyl-CoA:carbon-dioxide ligase (ADP-forming), EC 6.4.1.2
   H(+) + malonyl-CoA(5-) + ADP + phosphate <-> acetyl-CoA(4-) + ATP + bicarbonate  (intracellular)
   Genes: Acear_1743 or Acear_1862 or Acear_1863

3. Acetyl-CoA:acetyl-CoA C-acetyltransferase, EC 2.3.1.16, 2.3.1.9
   CoA + acetoacetyl-CoA(4-) <-> 2 acetyl-CoA(4-)  (intracellular)
   Genes: Acear_1839

4. Acetoacetyl-CoA:acetate CoA-transferase, EC 2.8.3.8
   acetoacetate + acetyl-CoA(4-) <-> acetoacetyl-CoA(4-) + acetate  (intracellular)
   Genes: Acear_1840 or Acear_1841

5. (2S,3R)-3-Hydroxybutane-1,2,3-tricarboxylate hydro-lyase, EC 4.2.1.99
   (2S,3R)-3-hydroxybutane-1,2,3-tricarboxylate <-> (Z)-but-2-ene-1,2,3-tricarboxylate + H2O  (intracellular)
   Genes: Acear_2049

6. ATP:propanoate phosphotransferase, EC 2.7.2.1, 2.7.2.15
   ATP + propionate <-> propanoyl phosphate + ADP  (intracellular)
   Genes: Acear_1003 or Acear_1008

7. propanoyl-CoA:phosphate propanoyltransferase, EC 2.3.1.8, 2.3.1.n10
   CoA + propanoyl phosphate <-> propionyl-CoA(4-) + phosphate  (intracellular)
   Genes: Acear_1007

8. 2-oxobutanoate:ferredoxin 2-oxidoreductase (CoA-propanoylating), EC 1.2.7.1, 1.2.7.2
   2 H(+) + CO(2) + 2 reduced ferredoxin + propionyl-CoA(4-) <-> CoA + 2-oxobutanoate + 2 oxidized ferredoxin  (intracellular)
   Genes: Acear_0034 or Acear_0035 or Acear_0036 or Acear_0037

9. 2-Hydroxybutyrate:NAD+ oxidoreductase, EC 1.1.1.27
   H(+) + NADH(2-) + 2-oxobutanoate <-> 2-hydroxybutyrate + NAD(+)  (intracellular)
   Genes: Acear_0295

10. Propane-1,3-diol:NAD+ 1-oxidoreductase, EC 1.1.1.1, 1.1.1.202
   H(+) + NADH(2-) + propanal <-> propan-1-ol + NAD(+)  (intracellular)
   Genes: MetaCyc_GHPK_1047_MONOMER or MetaCyc_GHPK_2047_MONOMER

Genes: Acear_1839, Acear_0346, MetaCyc_GHPK_375_MONOMER, Acear_1743, Acear_1862, Acear_1863, Acear_1007, Acear_2049, Acear_1003, Acear_1008, Acear_0034, Acear_0035, Acear_0036, Acear_0037, Acear_1840, Acear_1841, Acear_0295, MetaCyc_GHPK_1047_MONOMER, MetaCyc_GHPK_2047_MONOMER

Subsystem: Propanoate metabolism